One subsystem of Bifidobacterium_asteroides_PRL2011GF (mSoraya/microbial_interactions), a genome-scale metabolic model of Bifidobacterium asteroides PRL2011: 3 reactions and 4 genes.
The model file names no subsystems; reactions are grouped by the subsystem or pathway that their identifiers have in BiGG, VMH, KEGG or MetaCyc, so a group may be only a fragment of its pathway.

reaction | equation | compartment | EC | gene rule | PMID
L-arginine transport via ABC system | ATP [cytosol] + H2O [cytosol] + L-Arginine [extracellular space] => ADP [cytosol] + L-Arginine [cytosol] + H+ [cytosol] + Phosphate [cytosol] | several | 3.6.3.21 | WP_015021685.1 and WP_015022217.1 and WP_015022316.1 | -
L-lysine transport via ABC system | ATP [cytosol] + H2O [cytosol] + L-Lysine [extracellular space] => ADP [cytosol] + H+ [cytosol] + L-Lysine [cytosol] + Phosphate [cytosol] | several | 3.6.3.21 | WP_015022633.1 | -
Raffinose transport via ABC system (import) | ATP [cytosol] + H2O [cytosol] + Raffinose [extracellular space] => ADP [cytosol] + H+ [cytosol] + Phosphate [cytosol] + Raffinose [cytosol] | several | - | - | -

Genes: WP_015021685.1, WP_015022217.1, WP_015022316.1, WP_015022633.1

Subsystem: ATP-driven transport